Folate metabolism in Cutibacterium acnes HL072PA2
Subsystem of AGORA2 Cutibacterium acnes HL072PA2, a genome-scale metabolic model of Cutibacterium acnes HL072PA2, version 2.01. It holds 30 reactions and 31 genes.

1. 4-amino-4-deoxychorismate synthase (ADCS), EC 2.6.1.85
   chorismate + L-glutamine => 4-amino-4-deoxychorismate + L-glutamate  (cytosol)
   Genes: 765075.3.1186_21_22.peg or 765075.3.1186_21_22.peg
   MetaNetX MNXR30623

2. 4-aminobenzoate synthase (ADCL), EC 4.1.3.38
   4-amino-4-deoxychorismate => 4-Aminobenzoate + H+ + Pyruvate  (cytosol)
   Genes: 765075.3.1542.peg
   MetaNetX MNXR467

3. dihydropteroate synthase (DHPS), EC 2.5.1.15
   2-Amino-4-hydroxy-6-hydroxymethyl-7,8-dihydropteridine + 4-Aminobenzoate => Dihydropteroate + H2O  (cytosol)
   Genes: (WP_002517047.1 or HMPREF9573_RS09850) or WP_002516846.1
   MetaNetX MNXR1587

4. dihydrofolate synthase (DHFS), EC 6.3.2.12
   ATP + Dihydropteroate + L-glutamate => ADP + 7,8-Dihydrofolate + H+ + phosphate  (cytosol)
   Genes: 765075.3.2268_11_19.peg
   MetaNetX MNXR32670

5. dihydrofolate reductase (DHFOR2), EC 1.5.1.3
   7,8-Dihydrofolate + NADP+ <=> Folate + NADPH  (cytosol)
   Genes: HMPREF9573_RS06335
   MetaNetX MNXR2269

6. Dihydrofolate Reductase (DHFR), EC 1.5.1.3
   7,8-Dihydrofolate + H+ + NADPH <=> NADP+ + 5,6,7,8-Tetrahydrofolate  (cytosol)
   Genes: 765075.3.1091_12.peg
   Rhea 15012; KEGG R00939; MetaNetX MNXR97401

7. 5-Formyltetrahydrofolate:L-glutamate N-formiminotransferase (5MTHFGLUNFT)
   5-formyltetrahydrofolate(2-) + L-glutamate <=> H+ + N-Formyl-L-glutamate + 5,6,7,8-Tetrahydrofolate  (cytosol)
   Genes: WP_002516783.1 or HMPREF9573_RS0111840

8. TetrahydrofolateL-glutamate gamma-ligase (ADP-forming) (FPGS_tm), EC 6.3.2.17
   ATP + L-glutamate + 5,6,7,8-Tetrahydrofolate => ADP + H+ + phosphate + Tetrahydrofolyl-[Glu](2)  (cytosol)
   Genes: 765075.3.2268_11_19.peg
   MetaNetX MNXR82872

9. Formate-Tetrahydrofolate Ligase (FTHFL), EC 6.3.2.17
   ATP + Formate + 5,6,7,8-Tetrahydrofolate => 10-Formyltetrahydrofolate + ADP + phosphate  (cytosol)
   Genes: HMPREF9573_RS08755 or WP_032496964.1
   MetaNetX MNXR2319

10. Folylpolyglutamate Synthetase (10Fthf) (FPGS7), EC 6.3.2.17
   10-Formyltetrahydrofolate + ATP + 4 L-glutamate => 10-formyltetrahydrofolate-[Glu](5) + ADP + 3 H2O + H+ + phosphate  (cytosol)
   Genes: HMPREF9573_RS00945 and HMPREF9573_RS00945
   MetaNetX MNXR81305

11. formyltetrahydrofolate deformylase (FTHFD), EC 3.5.1.10
   10-Formyltetrahydrofolate + H2O => Formate + H+ + 5,6,7,8-Tetrahydrofolate  (cytosol)
   Genes: WP_002516034.1 or HMPREF9573_RS06020
   MetaNetX MNXR2317

12. Glutamate formiminotransferase (EC 2.1.2.5) @ Glutamate formyltransferase (GLUFORT)
   5-Formiminotetrahydrofolate + L-glutamate <=> N-Formimidoyl-L-glutamate + H+ + 5,6,7,8-Tetrahydrofolate  (cytosol)
   Genes: WP_002516783.1 or HMPREF9573_RS0111840
   MetaNetX MNXR32839

13. Glycine Cleavage System (GLYCL), EC 2.1.2.10
   Glycine + NAD+ + 5,6,7,8-Tetrahydrofolate => CO2 + 5,10-Methylenetetrahydrofolate + NADH + Ammonium  (cytosol)
   Genes: HMPREF9573_RS05985 or WP_002515979.1
   MetaNetX MNXR83036

14. methylenetetrahydrofolate reductase NADPH2 (METFR), EC 1.5.1.20
   5-Methyltetrahydrofolate + NADP+ <=> 2 H+ + 5,10-Methylenetetrahydrofolate + NADPH  (cytosol)
   Genes: HMPREF9573_RS0111905
   MetaNetX MNXR3645

15. Methylenetetrahydrofolate Dehydrogenase (NADP) (MTHFD), EC 1.5.1.5
   5,10-Methylenetetrahydrofolate + NADP+ <=> 5,10-Methenyltetrahydrofolate + NADPH  (cytosol)
   Genes: HMPREF9573_RS06005 and HMPREF9573_RS06005
   Rhea 22815; KEGG R01220; MetaNetX MNXR101749

16. aminomethyltransferase (FOMETR)
   5-formyltetrahydrofolate(2-) + H+ <=> H2O + 5,10-Methenyltetrahydrofolate  (cytosol)
   Genes: WP_002515979.1 or HMPREF9573_RS05985
   MetaNetX MNXR2272

17. Methenyltetrahydrofolate Cyclohydrolase (MTHFC), EC 3.5.4.9
   H2O + 5,10-Methenyltetrahydrofolate <=> 10-Formyltetrahydrofolate + H+  (cytosol)
   Genes: (WP_032496964.1 or HMPREF9573_RS08755) or (HMPREF9573_RS06005 and HMPREF9573_RS06005)
   Rhea 23703; KEGG R01655; MetaNetX MNXR101748

18. rxn03005 (THFHL)
   N2-Formyl-N1-(5-phospho-D-ribosyl)glycinamide + 2 H+ + 5,6,7,8-Tetrahydrofolate <=> N1-(5-Phospho-D-ribosyl)glycinamide + H2O + 5,10-Methenyltetrahydrofolate  (cytosol)
   Genes: HMPREF9573_RS05985 or WP_002515979.1

19. dihydropteroate synthase (FOLD3), EC 2.5.1.15
   2-Amino-4-hydroxy-6-hydroxymethyl-7,8-dihydropteridine diphosphate + 4-Aminobenzoate => Dihydropteroate + Diphosphate  (cytosol)
   Genes: 765075.3.330.peg
   MetaNetX MNXR69004

20. alkaline phosphatase (Dihydroneopterin) (AKP1), EC 3.1.3.1
   7,8-dihydroneopterin 3-triphosphate(4-) + 3 H2O => Dihydroneopterin + 2 H+ + 3 phosphate  (cytosol)
   Genes: WP_002515873.1 or WP_002515940.1 or WP_002515785.1 or WP_002525473.1
   MetaNetX MNXR603

21. dihydroneopterin aldolase (DHNPA), EC 4.1.2.25
   Dihydroneopterin => 2-Amino-4-hydroxy-6-hydroxymethyl-7,8-dihydropteridine + glycolaldehyde  (cytosol)
   Genes: 765075.3.329_7.peg
   MetaNetX MNXR1567

22. 2-amino-4-hydroxy-6-hydroxymethyldihydropteridine diphosphokinase (HPPK), EC 2.7.6.3
   2-Amino-4-hydroxy-6-hydroxymethyl-7,8-dihydropteridine + ATP => 2-Amino-4-hydroxy-6-hydroxymethyl-7,8-dihydropteridine diphosphate + AMP + H+  (cytosol)
   Genes: 765075.3.328.peg
   MetaNetX MNXR55638

23. Meso-diaminopimelate D-dehydrogenase (DAPMDH), EC 1.4.1.16
   meso-2,6-Diaminoheptanedioate + H2O + NADP+ <=> H+ + L-2-Amino-6-oxopimelate + NADPH + Ammonium  (cytosol)
   Genes: 765075.3.1824.peg
   MetaNetX MNXR93769

24. Dihydroneopterin triphosphate pyrophosphatase (DNTPPA), EC 3.6.1.-
   7,8-dihydroneopterin 3-triphosphate(4-) + H2O => Dihydroneopterin monophosphate + H+ + Diphosphate  (cytosol)
   MetaNetX MNXR1717

25. Dihydroneopterin monophosphate dephosphorylase (DNMPPA), EC 3.6.1.-
   Dihydroneopterin monophosphate + H2O => Dihydroneopterin + phosphate  (cytosol)
   MetaNetX MNXR1716

26. 5-Formethyltetrahydrofolate Cyclo-Ligase (FTHFCL), EC 6.3.3.2
   5-formyltetrahydrofolate(2-) + ATP => ADP + 5,10-Methenyltetrahydrofolate + phosphate  (cytosol)
   Genes: (HMPREF9573_RS10870 or WP_002516638.1) or HMPREF9573_RS04660
   Rhea 10491; KEGG R02301; MetaNetX MNXR99668

27. GTP 7, 8-8, 9-Dihydrolase (r0120), EC 3.5.4.16
   GTP + H2O => Formamidopyrimidine nucleoside triphosphate  (cytosol)
   Genes: HMPREF9573_RS09810
   MetaNetX MNXR2834

28. Formamidopyrimidine Nucleoside Triphosphate 7, 8-8, 9-Dihydrolase (r0775), EC 3.5.4.16
   Formamidopyrimidine nucleoside triphosphate + H2O => 2,5-Diaminopyrimidine nucleoside triphosphate + Formate + H+  (cytosol)
   Genes: HMPREF9573_RS09810
   MetaNetX MNXR85297

29. GTP 7, 8-8, 9-Dihydrolase (r0777), EC 3.5.4.16
   2,5-Diaminopyrimidine nucleoside triphosphate => 2,5-Diamino-6-(5-triphosphoryl-3,4-trihydroxy-2-oxopentyl)- amino-4-oxopyrimidine  (cytosol)
   Genes: HMPREF9573_RS09810
   MetaNetX MNXR74388

30. 2-Amino-4-Hydroxy-6- (Erythro-1, 2, 3-Trihydroxypropyl) Dihydropteridine Triphosphate 7, 8-8, 9-Dihydrolase (r0708), EC 3.5.4.16
   7,8-dihydroneopterin 3-triphosphate(4-) + H2O => 2,5-Diamino-6-(5-triphosphoryl-3,4-trihydroxy-2-oxopentyl)- amino-4-oxopyrimidine  (cytosol)
   Genes: HMPREF9573_RS09810
   MetaNetX MNXR74304

Genes: WP_002516783.1, HMPREF9573_RS0111840, 765075.3.1542.peg, 765075.3.1186_21_22.peg, WP_002515873.1, WP_002515940.1, WP_002515785.1, WP_002525473.1, 765075.3.1824.peg, HMPREF9573_RS06335, 765075.3.1091_12.peg, 765075.3.2268_11_19.peg, 765075.3.329_7.peg, WP_002517047.1, HMPREF9573_RS09850, WP_002516846.1, 765075.3.330.peg, WP_002515979.1, HMPREF9573_RS05985, HMPREF9573_RS00945, HMPREF9573_RS10870, WP_002516638.1, HMPREF9573_RS04660, WP_002516034.1, HMPREF9573_RS06020, HMPREF9573_RS08755, WP_032496964.1, 765075.3.328.peg, HMPREF9573_RS0111905, HMPREF9573_RS06005, HMPREF9573_RS09810